ubiquinol-8 biosynthesis (eukaryotic) in an organism or community that the file does not name
Subsystem of GCA_000018045.1 (dienerlab/2026_strain_course), a genome-scale metabolic model of an organism or community that the file does not name. It holds 15 reactions and 4 genes.

1. chorismate pyruvate-lyase (4-hydroxybenzoate-forming), EC 4.1.3.40
   Chorismate => Pyruvate + 4-Hydroxybenzoate  (cytosol)
   Genes: CP000822_1_3228

2. all-trans-octaprenyl-diphosphate:4-hydroxybenzoate 3-octaprenyltransferase, EC 2.5.1.39
   4-Hydroxybenzoate + Farnesylfarnesylgeraniol => PPi + H+ + 3-Octaprenyl-4-hydroxybenzoate  (cytosol)
   Genes: CP000822_1_3227

3. rxn03894, EC 2.5.1.39
   4-Hydroxybenzoate + all-trans-Hexaprenyl diphosphate => PPi + H+ + 3-Hexaprenyl-4-hydroxybenzoate  (cytosol)
   Genes: CP000822_1_3227

4. solanesyl-diphosphate:4-hydroxybenzoate nonaprenyltransferase, EC 2.5.1.39
   4-Hydroxybenzoate + Solanesyl diphosphate => PPi + H+ + Nonaprenyl-4-hydroxybenzoate  (cytosol)
   Genes: CP000822_1_3227

5. S-adenosyl-L-methionine:3-hexaprenyl-4,5-dihydroxylate O-methyltransferase, EC 2.1.1.114
   S-Adenosyl-L-methionine + 3-Hexaprenyl-4,5-dihydroxybenzoate <=> H+ + S-Adenosyl-homocysteine + 3-Hexaprenyl-4-hydroxy-5-methoxybenzoate  (cytosol)
   Genes: CP000822_1_455

6. S-adenosyl-L-methionine:2-nonaprenyl-3-methyl-5-hydroxy-6-methoxy-1,4-benzoquinone 3-O-methyltransferase, EC 2.1.1.64
   S-Adenosyl-L-methionine + 3-Demethylubiquinone-9 <=> S-Adenosyl-homocysteine + Ubiquinone-9  (cytosol)
   Genes: CP000822_1_455

7. 5-demethylubiquinone-8 methyltransferase, EC 2.1.1.64
   S-Adenosyl-L-methionine + 2-Octaprenyl-3-methyl-5-hydroxy-6-methoxy-1,4-benzoquinol <=> H+ + S-Adenosyl-homocysteine + Ubiquinol-8  (cytosol)
   Genes: CP000822_1_455

8. 3-demethylubiquinone-9 3-o-methyltransferase, EC 2.1.1.64
   S-Adenosyl-L-methionine + 2-Octaprenyl-3-methyl-5-hydroxy-6-methoxy-1,4-benzoquinone <=> H+ + S-Adenosyl-homocysteine + Ubiquinone-8  (cytosol)
   Genes: CP000822_1_455

9. S-adenosyl-L-methionine:2-hexaprenyl-3-methyl-5-hydroxy-6-methoxy-1,4-benzoquinone 3-O-methyltransferase, EC 2.1.1.114
   S-Adenosyl-L-methionine + 2-Hexaprenyl-3-methyl-5-hydroxy-6-methoxy-1,4-benzoquinone <=> S-Adenosyl-homocysteine + Ubiquinone-6  (cytosol)
   Genes: CP000822_1_455

10. S-adenosyl-L-methionine:3-Polyprenyl-4,5-dihydroxylate5-O-methyltransferase, EC 2.1.1.114
   S-Adenosyl-L-methionine + 3-Polyprenyl-4,5-dihydroxybenzoate <=> H+ + S-Adenosyl-homocysteine + 3-Polyprenyl-4-hydroxy-5-methoxybenzoate  (cytosol)
   Genes: CP000822_1_455

11. R08781, EC 2.1.1.64
   S-Adenosyl-L-methionine + 2-Polyprenyl-3-methyl-5-hydroxy-6-methoxy-1,4-benzoquinone <=> H+ + S-Adenosyl-homocysteine + Q  (cytosol)
   Genes: CP000822_1_455

12. rxn03391, EC 2.1.1.201
   S-Adenosyl-L-methionine + 2-Hexaprenyl-6-methoxy-1,4-benzoquinone => H+ + S-Adenosyl-homocysteine + 2-Hexaprenyl-3-methyl-6-methoxy-1,4-benzoquinone  (cytosol)
   Genes: CP000822_1_144

13. rxn03397_c0, EC 2.1.1.201
   S-Adenosyl-L-methionine + 2-Octaprenyl-6-methoxy-1,4-benzoquinone => H+ + S-Adenosyl-homocysteine + 2-Octaprenyl-3-methyl-6-methoxy-1,4-benzoquinone  (cytosol)
   Genes: CP000822_1_144

14. 2-Octaprenyl-6-methoxy-benzoquinol methylase, EC 2.1.1.201
   S-Adenosyl-L-methionine + 2-Octaprenyl-6-methoxy-1,4-benzoquinol => H+ + S-Adenosyl-homocysteine + 2-Octaprenyl3-methyl-6-methoxy- 1,4-benzoquinol  (cytosol)
   Genes: CP000822_1_144

15. R08774, EC 2.1.1.201
   S-Adenosyl-L-methionine + 2-Polyprenyl-6-methoxy-1,4-benzoquinone => H+ + S-Adenosyl-homocysteine + 2-Polyprenyl-3-methyl-6-methoxy-1,4-benzoquinone  (cytosol)
   Genes: CP000822_1_144

Genes: CP000822_1_3228, CP000822_1_455, CP000822_1_144, CP000822_1_3227